One subsystem of Acidaminococcus fermentans DSM 20731 (complicatedZ/CGP), a genome-scale metabolic model of Acidaminococcus fermentans DSM 20731: 21 reactions and 16 genes.
The model file names no subsystems; reactions are grouped by the subsystem or pathway that their identifiers have in BiGG, VMH, KEGG or MetaCyc, so a group may be only a fragment of its pathway.

1. Pyridoxamine Kinase, EC 2.7.1.35
   ATP + Pyridoxamine -> ADP + H+ + Pyridoxamine 5-phosphate  (cytosol)
   Genes: g.2555.peg.1394 or g.2555.peg.63
   Rhea 25107; KEGG R02493; MetaNetX MNXR103357

2. Pyridoxamine 5-Phosphate Oxidase, EC 1.4.3.5
   H2O + O2 + Pyridoxamine 5-phosphate -> Hydrogen peroxide + Ammonium + Pyridoxal 5-phosphate  (cytosol)
   Genes: DJ41_RS10345
   MetaNetX MNXR84084

3. pyridoxal kinase, reversible
   ADP + H+ + Pyridoxal 5-phosphate -> ATP + Pyridoxal  (cytosol)

4. Pyridoxal Kinase, EC 2.7.1.35
   ATP + Pyridoxal -> ADP + H+ + Pyridoxal 5-phosphate  (cytosol)
   Genes: 591001.3.816_11.peg
   Rhea 10227; KEGG R00174; MetaNetX MNXR103361

5. Pyridoxal Dehydrogenase, EC 1.2.3.8
   H2O + O2 + Pyridoxal -> 4-pyridoxate + Hydrogen peroxide  (cytosol)
   Genes: WP_009897245.1 or WP_003435106.1 or WP_003434362.1
   MetaNetX MNXR103360

6. pyridoxal kinase, reversible
   ATP + Pyridoxal -> ADP + H+ + Pyridoxal 5-phosphate  (cytosol)

7. Pyridoxine Kinase, EC 2.7.1.35
   ATP + Pyridoxine -> ADP + H+ + Pyridoxine 5-phosphate  (cytosol)
   Genes: g.2555.peg.1394 or g.2555.peg.63
   Rhea 25111; KEGG R01909; MetaNetX MNXR103362

8. Pyridoxine 5-Phosphate Oxidase, EC 1.4.3.5
   O2 + Pyridoxine 5-phosphate -> Hydrogen peroxide + Pyridoxal 5-phosphate  (cytosol)
   Genes: 575584.3.3422.peg
   MetaNetX MNXR4138

9. r0389i
   O2 + Pyridoxine -> Hydrogen peroxide + Pyridoxal  (cytosol)

10. 2-(Acetamidomethylene)succinate amidohydrolase (deaminating,decarboxylating)
   2-(Acetamidomethylene)succinate + 2 H2O + H+ -> Acetate + CO2 + Ammonium + Succinic semialdehyde  (cytosol)
   Genes: g.1428.peg.1665
   MetaNetX MNXR93730

11. 4-Hydroxy-L-threonine synthase, EC 4.2.3.1
   H2O + O-Phospho-4-hydroxy-L-threonine -> 4-Hydroxy-L-threonine + phosphate  (cytosol)
   Genes: g.2555.peg.169
   MetaNetX MNXR239

12. pyridoxine 5-phosphate synthase, EC 2.6.99.2
   3-Amino-2-oxopropyl phosphate + 1-deoxy-D-xylulose 5-phosphate -> 2 H2O + H+ + Pyridoxine 5-phosphate + phosphate  (cytosol)
   Genes: 575584.3.2319.peg
   MetaNetX MNXR8716

13. 4-hydroxythreonine-4-phosphate dehydrogenase, EC 1.1.1.262
   2-Amino-3-oxo-4-phosphonooxybutyrate + H+ -> 3-Amino-2-oxopropyl phosphate + CO2  (cytosol)
   Genes: HMPREF0015_RS13525
   MetaNetX MNXR85587

14. Erythrose 4-phosphate dehydrogenase, EC 1.2.1.72
   D-Erythrose 4-phosphate + H2O + NAD+ -> 4-Phospho-D-erythronate + 2 H+ + NADH  (cytosol)
   Genes: 575584.3.3063.peg
   MetaNetX MNXR1822

15. Erythrose 4-phosphate dehydrogenase, EC 1.2.1.72
   4-Phospho-D-erythronate + 2 H+ + NADH -> D-Erythrose 4-phosphate + H2O + NAD+  (cytosol)
   Genes: 575584.3.3063.peg
   MetaNetX MNXR1822

16. Erythronate 4-phosphate (4per) dehydrogenase, EC 1.1.1.290
   4-Phospho-D-erythronate + NAD+ -> H+ + NADH + 2-Oxo-3-hydroxy-4-phosphobutanoate  (cytosol)
   Genes: 575584.3.2231_3.peg
   MetaNetX MNXR4160

17. Erythronate 4-phosphate (4per) dehydrogenase, EC 1.1.1.290
   H+ + NADH + 2-Oxo-3-hydroxy-4-phosphobutanoate -> 4-Phospho-D-erythronate + NAD+  (cytosol)
   Genes: 575584.3.2231_3.peg
   MetaNetX MNXR4160

18. O-Phospho-4-hydroxy-L-threonine:2-oxoglutarate aminotransferase, EC 2.6.1.52
   L-glutamate + 2-Oxo-3-hydroxy-4-phosphobutanoate -> 2-Oxoglutarate + O-Phospho-4-hydroxy-L-threonine  (cytosol)
   Genes: 591001.3.236.peg
   MetaNetX MNXR32039

19. O-Phospho-4-hydroxy-L-threonine:2-oxoglutarate aminotransferase, EC 2.6.1.52
   2-Oxoglutarate + O-Phospho-4-hydroxy-L-threonine -> L-glutamate + 2-Oxo-3-hydroxy-4-phosphobutanoate  (cytosol)
   Genes: 591001.3.236.peg
   MetaNetX MNXR32039

20. NAD-dependent threonine 4-phosphate dehydrogenase, EC 1.1.1.262
   NAD+ + O-Phospho-4-hydroxy-L-threonine -> 2-Amino-3-oxo-4-phosphonooxybutyrate + H+ + NADH  (cytosol)
   Genes: 575584.3.3614_6.peg
   MetaNetX MNXR85368

21. NAD-dependent threonine 4-phosphate dehydrogenase, EC 1.1.1.262
   2-Amino-3-oxo-4-phosphonooxybutyrate + H+ + NADH -> NAD+ + O-Phospho-4-hydroxy-L-threonine  (cytosol)
   Genes: 575584.3.3614_6.peg
   MetaNetX MNXR85368

Subsystem: Vitamin B6 metabolism